Porphyrin and chlorophyll metabolism in Geobacillus thermoleovorans
Subsystem of KBase model GCF_001610955.1, a genome-scale metabolic model of Geobacillus thermoleovorans. It holds 38 reactions and 29 genes.
The model file names no subsystems; reactions are grouped by the subsystem or pathway that their identifiers have in BiGG, VMH, KEGG or MetaCyc, so a group may be only a fragment of its pathway.

- 4 H+ + UroporphyrinogenI ⇌ 4 CO2 + CoproporphyrinogenI in the cytosol. Uroporphyrinogen I carboxy-lyase (EC 4.1.1.37), encoded by hemE.
- S-Adenosyl-L-methionine + Precorrin 2 ⇌ S-Adenosyl-homocysteine + H+ + Precorrin 3A in the cytosol. S-Adenosyl-L-methionine:precorrin-4 C20-methyltransferase (EC 2.1.1.130), encoded by cobI.
- S-Adenosyl-L-methionine + Cobalt-precorrin 4 ⇌ S-Adenosyl-homocysteine + H+ + Cobalt-precorrin 5 in the cytosol. cobalt-precorrin-4 methyltransferase (EC 2.1.1.133), encoded by cobM.
- S-Adenosyl-L-methionine + Precorrin 4 ⇌ S-Adenosyl-homocysteine + H+ + Precorrin 5 in the cytosol. S-adenosyl-L-methionine:precorrin-4 C11 methyltransferase (EC 2.1.1.133), encoded by cobM.
- S-Adenosyl-L-methionine + Precorrin 3B ⇌ S-Adenosyl-homocysteine + 2 H+ + Precorrin 4 in the cytosol. S-Adenosyl-L-methionine:precorrin-3B C17-methyltransferase (EC 2.1.1.131), encoded by cobJ.
- S-Adenosyl-L-methionine + Cobalt-precorrin 3 ⇌ S-Adenosyl-homocysteine + Cobalt-precorrin 4 in the cytosol. precorrin-3B C17-methyltransferase (EC 2.1.1.131), encoded by cobJ.
- 2 5-Aminolevulinate → 2 H2O + H+ + Porphobilinogen in the cytosol. 5-aminolevulinate hydro-lyase (adding 5-aminolevulinate and cyclizing; porphobilinogen-forming) (EC 4.2.1.24), encoded by hemB.
- H2O + 4 Porphobilinogen → 4 NH3 + Hydroxymethylbilane in the cytosol. porphobilinogen:(4-[2-carboxyethyl]-3-[carboxymethyl]pyrrol-2-yl)methyltransferase (hydrolysing) (EC 2.5.1.61, 4.3.1.8), encoded by hemC.
- Hydroxymethylbilane ⇌ H2O + UroporphyrinogenIII in the cytosol. Hydroxymethylbilane hydro-lyase(cyclizing) (EC 4.2.1.75), encoded by GT3570_RS12955.
- 4 H+ + UroporphyrinogenIII ⇌ 4 CO2 + CoproporphyrinogenIII in the cytosol. Uroporphyrinogen-III carboxy-lyase (EC 4.1.1.37), encoded by hemE.
- 2 S-Adenosyl-L-methionine + CoproporphyrinogenIII ⇌ 2 CO2 + 2 L-Methionine + ProtoporphyrinogenIX + 2 5'-Deoxyadenosine in the cytosol. coproporphyrinogen-III:S-adenosyl-L-methionine oxidoreductase(decarboxylating) (EC 1.3.98.3, 1.3.99.22), encoded by GT3570_RS03090.
- O2 + 2 H+ + CoproporphyrinogenIII ⇌ 2 H2O + 2 CO2 + ProtoporphyrinogenIX in the cytosol. Coproporphyrinogen:oxygen oxidoreductase(decarboxylating) (EC 1.3.3.3), encoded by hemW.
- 3 O2 + 2 ProtoporphyrinogenIX ⇌ 6 H2O + 2 Protoporphyrin in the cytosol. Protoporphyrinogen-IX:oxygen oxidoreductase (EC 1.3.3.4), encoded by hemY.
- Protoporphyrin + Fe2+ ⇌ Heme + 2 H+ in the cytosol. protoheme ferro-lyase (protoporphyrin-forming) (EC 4.99.1.1), encoded by hemH.
- H2O + Heme + Farnesyldiphosphate ⇌ PPi + H+ + hemeO in the cytosol. protoheme IX farnesyltransferase (EC 2.5.1.-), encoded by cyoE.
- H+ + L-Threonine phosphate → CO2 + (R)-1-Aminopropan-2-yl phosphate in the cytosol. L-threonine-O-3-phosphate carboxy-lyase (EC 4.1.1.81), encoded by cobD.
- ATP + (R)-1-Aminopropan-2-yl phosphate + Adenosylcobyric acid ⇌ ADP + Phosphate + H+ + Adenosyl cobinamide phosphate in the cytosol. adenosylcobyric acid:(R)-1-aminopropan-2-yl phosphate ligase (EC 6.3.1.10), encoded by cbiB.
- ATP + Adenosyl cobinamide ⇌ ADP + H+ + Adenosyl cobinamide phosphate in the cytosol. Adenosyl cobinamide kinase (EC 2.7.1.156), encoded by GT3570_RS10770.
- GTP + Adenosyl cobinamide phosphate ⇌ PPi + H+ + Adenosylcobinamide-GDP in the cytosol. Adenosyl cobinamide phosphate guanyltransferase (EC 2.7.7.62), encoded by GT3570_RS10770.
- alpha-Ribazole + Adenosylcobinamide-GDP ⇌ H+ + GMP + Calomide in the cytosol. Adenosylcobalamin 5'-phosphate synthase (EC 2.7.8.26), encoded by GT3570_RS10765.
- GTP + Adenosyl cobinamide ⇌ GDP + H+ + Adenosyl cobinamide phosphate in the cytosol. rxn04413 (EC 2.7.1.156), encoded by GT3570_RS10770.
- 5-Aminolevulinate ⇌ L-Glutamate1-semialdehyde in the cytosol. (S)-4-Amino-5-oxopentanoate 4,5-aminomutase (EC 5.4.3.8), encoded by hemL and GT3570_RS02345.
- NADPH + H+ + L-Glutamyl-tRNA-Glu ⇌ NADP + L-Glutamate1-semialdehyde + tRNA-Glu in the cytosol. L-glutamate-semialdehyde: NADP+ oxidoreductase(L-glutamyl-tRNA(Glu)-forming) (EC 1.2.1.70), encoded by hemA.
- ATP + L-Glutamate + tRNA-Glu → PPi + AMP + H+ + L-Glutamyl-tRNA-Glu in the cytosol. L-Glutamate:tRNA(Glu) ligase (AMP-forming) (EC 6.1.1.17, 6.1.1.24), encoded by gltX.
- 2 H+ + Cobalt-precorrin 8 ⇌ Cobyrinate in the cytosol. precorrin-8X methylmutase (EC 5.4.1.2, 5.4.99.60), encoded by GT3570_RS08600.
- FMNH2 + 2 Cob(II)yrinate diamide ⇌ FMN + 3 H+ + 2 Cob(I)yrinate diamide in the cytosol. cob(II)yrinic acid-a,c-diamide:FMN oxidoreductase (EC 1.16.8.1), encoded by bluB.
- ATP + H+ + Cob(I)yrinate diamide ⇌ Triphosphate + Adenosyl cobyrinate diamide in the cytosol. ATP:cob(I)yrinic acid-a,c-diamide Cobeta-adenosyltransferase (EC 2.5.1.17), encoded by cobO.
- ATP + H+ + Cobinamide ⇌ Triphosphate + Adenosyl cobinamide in the cytosol. ATP:cobinamide Cobeta-adenosyltransferase (EC 2.5.1.17), encoded by cobO.
- 1-Aminopropan-2-ol + Adenosylcobyric acid ⇌ H2O + Adenosyl cobinamide in the cytosol. adenosylcobinamide amidohydrolase (EC 3.5.1.90), encoded by GT3570_RS10785.
- ATP + 1-Aminopropan-2-ol + Adenosylcobyric acid ⇌ ADP + Phosphate + H+ + Adenosyl cobinamide in the cytosol. adenosylcobyric acid:(R)-1-aminopropan-2-ol ligase (ADP-forming) (EC 6.3.1.10), encoded by cbiB.
- 4 H2O + 4 ATP + 4 L-Glutamine + Adenosyl cobyrinate diamide ⇌ 4 ADP + 4 Phosphate + 4 L-Glutamate + 4 H+ + Adenosylcobyric acid in the cytosol. adenosylcobyric acid synthase (glutamine-hydrolysing) (EC 6.3.5.10), encoded by GT3570_RS08565.
- O2 + 4 H+ + 4 Fe2+ ⇌ 2 H2O + 4 fe3 in the cytosol. Fe(II):oxygen oxidoreductase (EC 1.16.3.1), encoded by GT3570_RS13995.
- Nicotinate ribonucleotide + Dimethylbenzimidazole ⇌ H+ + Niacin + alpha-Ribazole 5'-phosphate in the cytosol. Nicotinate-nucleotide:dimethylbenzimidazole phospho-D-ribosyltransferase (EC 2.4.2.21), encoded by cobT.
- H2O + alpha-Ribazole 5'-phosphate → Phosphate + alpha-Ribazole in the cytosol. alpha-ribazole 5-phosphate phosphatase (EC 3.1.3.73), encoded by GT3570_RS10760.
- 3 H+ + Precorrin 8 ⇌ Hydrogenobyrinate in the cytosol. Precorrin 8X 11,12-methylmutase (EC 5.4.1.2, 5.4.99.61), encoded by GT3570_RS08600.
- NAD + Precorrin 2 → NADH + 2 H+ + Sirohydrochlorin in the cytosol. S-Adenosyl-L-methionine:uroporphyrin-III C-methyltransferase (EC 1.3.1.76), no gene assigned.
- Co2+ + Sirohydrochlorin ⇌ 2 H+ + Cobalt-precorrin 2 in the cytosol. sirohydrochlorin cobalt-lyase (EC 4.99.1.3), encoded by GT3570_RS08610.
- Sirohydrochlorin + Fe2+ → 2 H+ + Siroheme in the cytosol. S-Adenosyl-L-methionine:uroporphyrin-III C-methyltransferase (EC 4.99.1.4), no gene assigned.